Faecimonas_sp017886705_corn_gapFilled_adapted (ParkinsonLab/Chicken_microbiome): reductive glycine pathway of autotrophic CO2 fixation
Organism: an organism or community that the file does not name
3 reactions and 4 genes.

1. ATP:acetate phosphotransferase, EC 2.7.2.1
   ATP + Acetate ⇌ ADP + Acetylphosphate  (cytosol)
   Genes: k141_210_50788_51963 or k141_210_48455_49642
   KEGG R00315; MetaNetX MNXR95269

2. Formate:tetrahydrofolate ligase (ADP-forming), EC 6.3.4.3
   ATP + Formate + Tetrahydrofolate → Phosphate + ADP + 10-Formyltetrahydrofolate  (cytosol)
   Genes: k141_210_10928_12538
   KEGG R00943; MetaNetX MNXR99672

3. pyruvate ferredoxin oxidoreductase, EC 1.2.7.1
   H+ + CO2 + Acetyl-CoA + 2 Reducedferredoxin ⇌ Pyruvate + CoA + 2 Oxidizedferredoxin  (cytosol)
   Genes: k141_168_8777_5373